Glycerolipid metabolism in Desulfitobacterium hafniense DCB-2
Subsystem of KBase model GCF_000021925.1, a genome-scale metabolic model of Desulfitobacterium hafniense DCB-2. It holds 3 reactions and 8 genes.
The model file names no subsystems; reactions are grouped by the subsystem or pathway that their identifiers have in BiGG, VMH, KEGG or MetaCyc, so a group may be only a fragment of its pathway.

1. ATP:glycerol 3-phosphotransferase (rxn00615_c0), EC 2.7.1.30
   ATP + Glycerol ⇌ ADP + H+ + Glycerol-3-phosphate  (cytosol)
   Genes: DHAF_RS23350
   KEGG R00847

2. Glycerol:NAD+ oxidoreductase (rxn00763_c0), EC 1.1.1.-, 1.1.1.1, 1.1.1.21
   NAD + Glycerol ⇌ NADH + H+ + D-Glyceraldehyde  (cytosol)
   Genes: DHAF_RS10835 and DHAF_RS02645 and DHAF_RS02995 and DHAF_RS21010 and DHAF_RS19580
   KEGG R01036

3. D-Glyceraldehyde:NAD+ oxidoreductase (rxn01286_c0), EC 1.2.1.3
   H2O + NAD + D-Glyceraldehyde → NADH + 2 H+ + Glycerate  (cytosol)
   Genes: DHAF_RS10840 and DHAF_RS01025
   KEGG R01752